One subsystem of BiGGr 316435_58, a genome-scale metabolic model of Escherichia coli Nissle 1917 (genome 316435.58): 9 reactions and 9 genes.
The model file names no subsystems; reactions are grouped by the subsystem or pathway that their identifiers have in BiGG, VMH, KEGG or MetaCyc, so a group may be only a fragment of its pathway.

reaction | equation | compartment | EC | gene rule | PMID
cytidine kinase (GTP) | cytidine + GTP(4-) → cytidine 5'-monophosphate(2-) + GDP(3-) + hydron | cytosol | - | KGLFJDOJ_00737 | -
deoxyuridine phosphorylase | 2'-deoxyuridine + phosphate ⇌ 2-deoxy-alpha-D-ribose 1-phosphate(2-) + uracil | cytosol | - | KGLFJDOJ_03241 or KGLFJDOJ_03243 | -
purine-nucleoside phosphorylase (Deoxyadenosine) | 2'-deoxyadenosine + phosphate ⇌ 2-deoxy-alpha-D-ribose 1-phosphate(2-) + adenine | cytosol | - | KGLFJDOJ_03243 | -
uridine kinase (ATP:Uridine) | ATP(4-) + uridine → ADP(3-) + hydron + uridine 5'-monophosphate(2-) | cytosol | - | KGLFJDOJ_00737 | -
Nucleoside triphosphate pyrophosphorylase (gtp) | GTP(4-) + H2O → guanosine 5'-monophosphate(2-) + hydron + diphosphate(3-) | cytosol | - | KGLFJDOJ_03359 or KGLFJDOJ_01392 | -
ADPribose diphosphatase | ADP-D-ribose(2-) + H2O → adenosine 5'-monophosphate(2-) + 2 hydron + D-ribofuranose 5-phosphate(2-) | cytosol | - | KGLFJDOJ_02114 or KGLFJDOJ_01766 | -
Nucleoside triphosphate pyrophosphorylase (itp) | H2O + ITP(4-) → hydron + IMP(2-) + diphosphate(3-) | cytosol | - | KGLFJDOJ_01571 | -
Nucleoside triphosphate pyrophosphorylase (xtp) | H2O + XTP(4-) → hydron + diphosphate(3-) + 5'-xanthylate(2-) | cytosol | - | KGLFJDOJ_01571 | -
pyridoxamine kinase | ATP(4-) + pyridoxaminium(1+) → ADP(3-) + hydron + pyridoxamine 5'-phosphate(1-) | cytosol | - | KGLFJDOJ_01090 | -

Subsystem: Nucleotide Metabolism